Toluene degradation - Saccharolobus islandicus HVE10/4
KEGG pathway sih00623
Organism: Saccharolobus islandicus HVE10/4 (Prokaryotes > Archaea > Thermoproteota > Saccharolobus)
Derived from the reference map by orthology, which does not show that the pathway is active here.
Class: Metabolism > Xenobiotics biodegradation and metabolism

[Reactions]
  Toluene => Benzyl alcohol. Benzyl alcohol + 2 Oxidized ferredoxin + H2O <=> Toluene + Oxygen + 2 Reduced ferredoxin + 2 H+ (R02550, EC 1.14.13.-). Catalysed by toluene monooxygenase system protein A: SiH_0427, SiH_0426; toluene monooxygenase system ferredoxin subunit: SiH_0429; toluene monooxygenase system protein D: SiH_0430; toluene monooxygenase system protein E: SiH_0431.
  Toluene => 3-Cresol. Toluene + Oxygen + NADPH + H+ <=> 3-Cresol + NADP+ + H2O (R03562, EC 1.14.13.-). Catalysed by toluene monooxygenase system protein A: SiH_0427, SiH_0426; toluene monooxygenase system ferredoxin subunit: SiH_0429; toluene monooxygenase system protein D: SiH_0430; toluene monooxygenase system protein E: SiH_0431.
  Toluene => 4-Cresol. Toluene + NADH + H+ + Oxygen <=> 4-Cresol + NAD+ + H2O (R05666, EC 1.14.13.236). Catalysed by toluene monooxygenase system protein A: SiH_0427, SiH_0426; toluene monooxygenase system ferredoxin subunit: SiH_0429; toluene monooxygenase system protein D: SiH_0430; toluene monooxygenase system protein E: SiH_0431.
  3-Chloro-2-methyldienelactone => 3-Chloro-2-methylmaleylacetate. 3-Chloro-2-methyldienelactone + H2O <=> 3-Chloro-2-methylmaleylacetate (R09220, EC 3.1.1.45). Catalysed by carboxymethylenebutenolidase: SiH_0862.
  2-Chloro-5-methyl-cis-dienelactone => 2-Chloro-5-methylmaleylacetate. 2-Chloro-5-methyl-cis-dienelactone + H2O <=> 2-Chloro-5-methylmaleylacetate (R09222, EC 3.1.1.45). Catalysed by carboxymethylenebutenolidase: SiH_0862.
  2-Chloro-5-methylmaleylacetate => 5-Methylmaleylacetate. 2-Chloro-5-methylmaleylacetate + NADH + H+ <=> 5-Methylmaleylacetate + NAD+ + Hydrochloric acid (R09223, EC 1.3.1.32). Catalysed by maleylacetate reductase: SiH_0289.
  5-Methylmaleylacetate => 2-Methyl-3-oxoadipate. 5-Methylmaleylacetate + NADH + H+ <=> 2-Methyl-3-oxoadipate + NAD+ (R09224, EC 1.3.1.32). Catalysed by maleylacetate reductase: SiH_0289.
